Glyoxylate and dicarboxylate metabolism in Phascolarctobacterium succinatutens
Subsystem of 626940.1115 (emmamglass/ProbioticsAndWomensHealth), a genome-scale metabolic model of Phascolarctobacterium succinatutens. It holds 5 reactions and 13 genes.
The model file names no subsystems; reactions are grouped by the subsystem or pathway that their identifiers have in BiGG, VMH, KEGG or MetaCyc, so a group may be only a fragment of its pathway.
Identifiers like eel:EUBELI_00440 are KEGG genes, often of other species, which seem to stand in for this genome's matching genes.

1. Phosphoglycolate Phosphatase, Glyoxysomal, EC 3.1.3.18
   2-Phosphoglycolate + H2O → Glycolate + Phosphate  (cytosol)
   Genes: eel:EUBELI_00440 or bvo:Pan97_18910 or cew:EKH84_15905 or sfc:Spiaf_2262

2. (S)-2-Hydroxy-Acid Oxidase, EC 1.1.3.15
   O2 + Glycolate → H2O2 + Glyoxalate  (cytosol)
   Genes: pfac:PFJ30894_00183 or pfac:PFJ30894_00182 or med:MELS_0144 or bts:Btus_1991

3. Nad+ Oxidoreductase, EC 1.17.1.9, 1.2.1.2
   NAD + Formate → NADH + CO2  (cytosol)
   Genes: ecog:FIV45_14095 or amae:I876_05045 or tmai:FVE67_00215

4. CAT, EC 1.11.1.21, 1.11.1.6
   2 H2O2 → 2 H2O + O2  (cytosol)
   Genes: rsa:RSal33209_0845

5. (2S)-ethylmalonyl-CoA epimerase, EC 5.1.99.1
   Ethylmalonyl-CoA ⇌ (2R)-ethylmalonyl-CoA  (cytosol)
   Genes: pfac:PFJ30894_00909

Genes: eel:EUBELI_00440, bvo:Pan97_18910, cew:EKH84_15905, sfc:Spiaf_2262, pfac:PFJ30894_00183, pfac:PFJ30894_00182, med:MELS_0144, bts:Btus_1991, ecog:FIV45_14095, amae:I876_05045, tmai:FVE67_00215, rsa:RSal33209_0845, pfac:PFJ30894_00909